One subsystem of EMBL GEMs Rhizobium leguminosarum OV483, a genome-scale metabolic model of Rhizobium leguminosarum OV483: 129 reactions and 64 genes.
The model file names no subsystems; reactions are grouped by the subsystem or pathway that their identifiers have in BiGG, VMH, KEGG or MetaCyc, so a group may be only a fragment of its pathway.

reaction | equation | compartment | EC | gene rule | PMID
3-oxoacyl-[acyl-carrier-protein] reductase (n-C4:0) | Acetoacetyl-ACP + H+ + NADPH <-> (3R)-3-Hydroxyacyl-[acyl-carrier protein] + NADP+ | cytosol | 1.1.1.100 | WP_037058994.1 or WP_037060134.1 or WP_037063142.1 or WP_037063845.1 or WP_037064843.1 | -
3-hydroxyacyl-[acyl-carrier-protein] dehydratase (n-C4:0) | (3R)-3-Hydroxyacyl-[acyl-carrier protein] -> But-2-enoyl-[acyl-carrier protein] + H2O | cytosol | 4.2.1.58 | WP_037061103.1 or WP_037061490.1 or WP_037065448.1 | -
Enoyl-[acyl-carrier-protein] reductase (NADH) (n-C4:0) | But-2-enoyl-[acyl-carrier protein] + H+ + NADH -> Butyryl-ACP (n-C4:0ACP) + NAD+ | cytosol | 2.3.1.- | WP_037058087.1 or WP_037059845.1 | -
3-oxoacyl-[acyl-carrier-protein] synthase (n-C6:0) | Butyryl-ACP (n-C4:0ACP) + H+ + Malonyl-[acyl-carrier protein] -> 3-Oxohexanoyl-[acyl-carrier protein] + Acyl carrier protein + CO2 | cytosol | 2.3.1.86 | WP_037063693.1 or WP_037063828.1 or WP_037065447.1 or WP_051974169.1 | -
3-oxoacyl-[acyl-carrier-protein] reductase (n-C6:0) | 3-Oxohexanoyl-[acyl-carrier protein] + H+ + NADPH <-> (R)-3-Hydroxyhexanoyl-[acyl-carrier protein] + NADP+ | cytosol | 2.3.1.86 | WP_037058994.1 or WP_037060134.1 or WP_037063142.1 or WP_037063845.1 or WP_037064843.1 | -
3-hydroxyacyl-[acyl-carrier-protein] dehydratase (n-C6:0) | (R)-3-Hydroxyhexanoyl-[acyl-carrier protein] -> H2O + Trans-Hex-2-enoyl-[acyl-carrier protein] | cytosol | 4.2.1.59 | WP_037061103.1 or WP_037061490.1 or WP_037065448.1 | -
Enoyl-[acyl-carrier-protein] reductase (NADH) (n-C6:0) | H+ + NADH + Trans-Hex-2-enoyl-[acyl-carrier protein] -> Hexanoyl-ACP (n-C6:0ACP) + NAD+ | cytosol | 2.3.1.- | WP_037058087.1 or WP_037059845.1 | -
3-oxoacyl-[acyl-carrier-protein] synthase (n-C8:0) | H+ + Hexanoyl-ACP (n-C6:0ACP) + Malonyl-[acyl-carrier protein] -> 3-Oxooctanoyl-[acyl-carrier protein] + Acyl carrier protein + CO2 | cytosol | 2.3.1.86 | WP_037063693.1 or WP_037063828.1 or WP_037065447.1 or WP_051974169.1 | -
3-oxoacyl-[acyl-carrier-protein] reductase (n-C8:0) | 3-Oxooctanoyl-[acyl-carrier protein] + H+ + NADPH <-> (R)-3-Hydroxyoctanoyl-[acyl-carrier protein] + NADP+ | cytosol | 2.3.1.86 | WP_037058994.1 or WP_037060134.1 or WP_037063142.1 or WP_037063845.1 or WP_037064843.1 | -
3-hydroxyacyl-[acyl-carrier-protein] dehydratase (n-C8:0) | (R)-3-Hydroxyoctanoyl-[acyl-carrier protein] -> H2O + Trans-Oct-2-enoyl-[acyl-carrier protein] | cytosol | 4.2.1.59 | WP_037061103.1 or WP_037061490.1 or WP_037065448.1 | -
Enoyl-[acyl-carrier-protein] reductase (NADH) (n-C8:0) | H+ + NADH + Trans-Oct-2-enoyl-[acyl-carrier protein] -> NAD+ + Octanoyl-ACP (n-C8:0ACP) | cytosol | 2.3.1.- | WP_037058087.1 or WP_037059845.1 | -
3-oxoacyl-[acyl-carrier-protein] synthase (n-C10:0) | H+ + Malonyl-[acyl-carrier protein] + Octanoyl-ACP (n-C8:0ACP) -> 3-Oxodecanoyl-[acyl-carrier protein] + Acyl carrier protein + CO2 | cytosol | 2.3.1.86 | WP_037063693.1 or WP_037063828.1 or WP_037065447.1 or WP_051974169.1 | -
3-oxoacyl-[acyl-carrier-protein] reductase (n-C10:0) | 3-Oxodecanoyl-[acyl-carrier protein] + H+ + NADPH <-> (R)-3-Hydroxydecanoyl-[acyl-carrier protein] + NADP+ | cytosol | 2.3.1.86 | WP_037058994.1 or WP_037060134.1 or WP_037063142.1 or WP_037063845.1 or WP_037064843.1 | -
3-hydroxyacyl-[acyl-carrier-protein] dehydratase (n-C10:0) | (R)-3-Hydroxydecanoyl-[acyl-carrier protein] -> H2O + Trans-Dec-2-enoyl-[acyl-carrier protein] | cytosol | 4.2.1.59 | WP_037061103.1 or WP_037061490.1 or WP_037065448.1 | -
Enoyl-[acyl-carrier-protein] reductase (NADH) (n-C10:0) | H+ + NADH + Trans-Dec-2-enoyl-[acyl-carrier protein] -> Decanoyl-ACP (n-C10:0ACP) + NAD+ | cytosol | 2.3.1.- | WP_037058087.1 or WP_037059845.1 | -
3-oxoacyl-[acyl-carrier-protein] synthase (n-C12:0) | Decanoyl-ACP (n-C10:0ACP) + H+ + Malonyl-[acyl-carrier protein] -> 3-Oxododecanoyl-[acyl-carrier protein] + Acyl carrier protein + CO2 | cytosol | 2.3.1.86 | WP_037063693.1 or WP_037063828.1 or WP_037065447.1 or WP_051974169.1 | -
3-oxoacyl-[acyl-carrier-protein] reductase (n-C12:0) | 3-Oxododecanoyl-[acyl-carrier protein] + H+ + NADPH <-> (R)-3-Hydroxydodecanoyl-[acyl-carrier protein] + NADP+ | cytosol | 2.3.1.86 | WP_037058994.1 or WP_037060134.1 or WP_037063142.1 or WP_037063845.1 or WP_037064843.1 | -
3-hydroxyacyl-[acyl-carrier-protein] dehydratase (n-C12:0) | (R)-3-Hydroxydodecanoyl-[acyl-carrier protein] -> H2O + Trans-Dodec-2-enoyl-[acyl-carrier protein] | cytosol | 4.2.1.59 | WP_037061103.1 or WP_037061490.1 or WP_037065448.1 | -
Enoyl-[acyl-carrier-protein] reductase (NADH) (n-C12:0) | H+ + NADH + Trans-Dodec-2-enoyl-[acyl-carrier protein] -> Dodecanoyl-ACP (n-C12:0ACP) + NAD+ | cytosol | 2.3.1.- | WP_037058087.1 or WP_037059845.1 | -
3-oxoacyl-[acyl-carrier-protein] synthase (n-C14:0) | Dodecanoyl-ACP (n-C12:0ACP) + H+ + Malonyl-[acyl-carrier protein] -> 3-Oxotetradecanoyl-[acyl-carrier protein] + Acyl carrier protein + CO2 | cytosol | 2.3.1.86 | WP_037063693.1 or WP_037063828.1 or WP_037065447.1 or WP_051974169.1 | -
3-oxoacyl-[acyl-carrier-protein] reductase (n-C14:0) | 3-Oxotetradecanoyl-[acyl-carrier protein] + H+ + NADPH <-> (R)-3-Hydroxytetradecanoyl-[acyl-carrier protein] + NADP+ | cytosol | 2.3.1.86 | WP_037058994.1 or WP_037060134.1 or WP_037063142.1 or WP_037063845.1 or WP_037064843.1 | -
3-hydroxyacyl-[acyl-carrier-protein] dehydratase (n-C14:0) | (R)-3-Hydroxytetradecanoyl-[acyl-carrier protein] -> H2O + Trans-Tetradec-2-enoyl-[acyl-carrier protein] | cytosol | 4.2.1.59 | WP_037061103.1 or WP_037061490.1 or WP_037065448.1 | -
Enoyl-[acyl-carrier-protein] reductase (NADH) (n-C14:0) | H+ + NADH + Trans-Tetradec-2-enoyl-[acyl-carrier protein] -> Myristoyl-ACP (n-C14:0ACP) + NAD+ | cytosol | 2.3.1.- | WP_037058087.1 or WP_037059845.1 | -
3-oxoacyl-[acyl-carrier-protein] synthase (n-C16:0) | H+ + Malonyl-[acyl-carrier protein] + Myristoyl-ACP (n-C14:0ACP) -> 3-Oxohexadecanoyl-[acyl-carrier protein] + Acyl carrier protein + CO2 | cytosol | 2.3.1.86 | WP_037063693.1 or WP_037063828.1 or WP_037065447.1 or WP_051974169.1 | -
3-oxoacyl-[acyl-carrier-protein] reductase (n-C16:0) | 3-Oxohexadecanoyl-[acyl-carrier protein] + H+ + NADPH <-> R-3-hydroxypalmitoyl-[acyl-carrier protein] + NADP+ | cytosol | 2.3.1.86 | WP_037058994.1 or WP_037060134.1 or WP_037063142.1 or WP_037063845.1 or WP_037064843.1 | -
3-hydroxyacyl-[acyl-carrier-protein] dehydratase (n-C16:0) | R-3-hydroxypalmitoyl-[acyl-carrier protein] -> H2O + Trans-Hexadec-2-enoyl-[acyl-carrier protein] | cytosol | 4.2.1.59 | WP_037061103.1 or WP_037061490.1 or WP_037065448.1 | -
Enoyl-[acyl-carrier-protein] reductase (NADH) (n-C16:0) | H+ + NADH + Trans-Hexadec-2-enoyl-[acyl-carrier protein] -> NAD+ + Palmitoyl-ACP (n-C16:0ACP) | cytosol | 1.3.1.9 | WP_037058087.1 or WP_037059845.1 | -
3-oxoacyl-[acyl-carrier-protein] synthase (n-C18:0) | H+ + Malonyl-[acyl-carrier protein] + Palmitoyl-ACP (n-C16:0ACP) -> 3-Oxooctadecanoyl-[acyl-carrier protein] + Acyl carrier protein + CO2 | cytosol | 2.3.1.41 | WP_037063693.1 or WP_037063828.1 or WP_037065447.1 or WP_051974169.1 | -
3-oxoacyl-[acyl-carrier-protein] reductase (n-C18:0) | 3-Oxooctadecanoyl-[acyl-carrier protein] + H+ + NADPH <-> (R)-3-Hydroxyoctadecanoyl-[acyl-carrier protein] + NADP+ | cytosol | 1.1.1.100 | WP_037058994.1 or WP_037060134.1 or WP_037063142.1 or WP_037063845.1 or WP_037064843.1 | -
3-hydroxyacyl-[acyl-carrier-protein] dehydratase (n-C18:0) | (R)-3-Hydroxyoctadecanoyl-[acyl-carrier protein] -> H2O + Trans-octadec-2-enoyl-[acyl-carrier protein] | cytosol | 4.2.1.61 | WP_037061103.1 or WP_037061490.1 or WP_037065448.1 | -
Enoyl-[acyl-carrier-protein] reductase (NADH) (n-C18:0) | H+ + NADH + Trans-octadec-2-enoyl-[acyl-carrier protein] -> NAD+ + Octadecanoyl-ACP (n-C18:0ACP) | cytosol | 1.3.1.9 | WP_037058087.1 or WP_037059845.1 | -
Enoyl-[acyl-carrier-protein] reductase (NADPH) (n-C18:0) | H+ + NADPH + Trans-octadec-2-enoyl-[acyl-carrier protein] -> NADP+ + Octadecanoyl-ACP (n-C18:0ACP) | cytosol | 1.3.1.10 | WP_037059845.1 | -
Acyl-[acyl-carrier-protein] synthetase (n-C14:0) | Acyl carrier protein + ATP + Tetradecanoate (n-C14:0) -> AMP + Myristoyl-ACP (n-C14:0ACP) + Diphosphate | cytosol | 6.2.1.20 | WP_037064682.1 | -
Acyl-[acyl-carrier-protein] synthetase  (n-C14:1) | Acyl carrier protein + ATP + Tetradecenoate (n-C14:1) -> AMP + Diphosphate + Cis-tetradec-7-enoyl-[acyl-carrier protein] (n-C14:1) | cytosol | 6.2.1.20 | WP_037064682.1 | -
3-oxoacyl-[acyl-carrier-protein] synthase (n-C16:1) | H+ + Malonyl-[acyl-carrier protein] + Cis-tetradec-7-enoyl-[acyl-carrier protein] (n-C14:1) -> 3-oxo-cis-palm-9-eoyl-[acyl-carrier protein] + Acyl carrier protein + CO2 | cytosol | 2.3.1.41 | WP_037063693.1 or WP_037063828.1 or WP_037065447.1 or WP_051974169.1 | -
3-oxoacyl-[acyl-carrier-protein] reductase (n-C16:1) | 3-oxo-cis-palm-9-eoyl-[acyl-carrier protein] + H+ + NADPH -> (R)-3-hydroxy-cis-palm-9-eoyl-[acyl-carrier protein] + NADP+ | cytosol | 1.1.1.100 | WP_037058994.1 or WP_037060134.1 or WP_037063142.1 or WP_037063845.1 or WP_037064843.1 | -
3-hydroxyacyl-[acyl-carrier-protein] dehydratase (n-C16:1) | (R)-3-hydroxy-cis-palm-9-eoyl-[acyl-carrier protein] -> H2O + Trans-3-cis-9-palmitoleoyl-[acyl-carrier protein] | cytosol | 4.2.1.61 | WP_037061103.1 or WP_037061490.1 or WP_037065448.1 | -
Enoyl-[acyl-carrier-protein] reductase (NADH) (n-C16:1) | H+ + NADH + Trans-3-cis-9-palmitoleoyl-[acyl-carrier protein] -> Cis-hexadec-9-enoyl-[acyl-carrier protein] (n-C16:1) + NAD+ | cytosol | 1.3.1.9 | WP_037058087.1 or WP_037059845.1 | -
3-oxoacyl-[acyl-carrier-protein] synthase (n-C18:1) | H+ + Cis-hexadec-9-enoyl-[acyl-carrier protein] (n-C16:1) + Malonyl-[acyl-carrier protein] -> 3-oxo-cis-vacc-11-enoyl-[acyl-carrier protein] + Acyl carrier protein + CO2 | cytosol | 2.3.1.179 | WP_037063693.1 or WP_037063828.1 or WP_037065447.1 or WP_051974169.1 | -
3-oxoacyl-[acyl-carrier-protein] reductase (n-C18:1) | 3-oxo-cis-vacc-11-enoyl-[acyl-carrier protein] + H+ + NADPH -> (R)-3-hydroxy-cis-vacc-11-enoyl-[acyl-carrier protein] + NADP+ | cytosol | 1.1.1.100 | WP_037058994.1 or WP_037060134.1 or WP_037063142.1 or WP_037063845.1 or WP_037064843.1 | -
3-hydroxyacyl-[acyl-carrier-protein] dehydratase (n-C18:1) | (R)-3-hydroxy-cis-vacc-11-enoyl-[acyl-carrier protein] -> H2O + Trans-3-cis-11-vacceoyl-[acyl-carrier protein] | cytosol | 4.2.1.61 | WP_037061103.1 or WP_037061490.1 or WP_037065448.1 | -
Enoyl-[acyl-carrier-protein] reductase (NADH) (n-C18:1) | H+ + NADH + Trans-3-cis-11-vacceoyl-[acyl-carrier protein] -> NAD+ + Cis-octadec-11-enoyl-[acyl-carrier protein] (n-C18:1) | cytosol | 1.3.1.9 | WP_037058087.1 or WP_037059845.1 | -
Enoyl-[acyl-carrier-protein] reductase (NADPH) (n-C18:1) | H+ + NADPH + Trans-3-cis-11-vacceoyl-[acyl-carrier protein] -> NADP+ + Cis-octadec-11-enoyl-[acyl-carrier protein] (n-C18:1) | cytosol | 1.3.1.10 | WP_037059845.1 | -
Acyl-[acyl-carrier-protein] synthetase  (n-C16:0) | Acyl carrier protein + ATP + Hexadecanoate (n-C16:0) -> AMP + Palmitoyl-ACP (n-C16:0ACP) + Diphosphate | cytosol | 6.2.1.20 | WP_037064682.1 | -
Acyl-[acyl-carrier-protein] synthetase  (n-C16:1) | Acyl carrier protein + ATP + Hexadecenoate (n-C16:1) -> AMP + Cis-hexadec-9-enoyl-[acyl-carrier protein] (n-C16:1) + Diphosphate | cytosol | - | WP_037064682.1 | -
Acyl-[acyl-carrier-protein] synthetase  (n-C18:1) | Acyl carrier protein + ATP + Octadecenoate (n-C18:1) -> AMP + Cis-octadec-11-enoyl-[acyl-carrier protein] (n-C18:1) + Diphosphate | cytosol | - | WP_037064682.1 | -
Acyl-[acyl-carrier-protein] synthetase  (n-C18:0) | Acyl carrier protein + ATP + Octadecanoate (n-C18:0) -> AMP + Octadecanoyl-ACP (n-C18:0ACP) + Diphosphate | cytosol | 6.2.1.20 | WP_037064682.1 | -
Acyl-[acyl-carrier-protein] synthetase  (n-C12:0) | Acyl carrier protein + ATP + Dodecanoate (n-C12:0) -> AMP + Dodecanoyl-ACP (n-C12:0ACP) + Diphosphate | cytosol | 6.2.1. | WP_037064682.1 | -
Acyl-[acyl-carrier-protein] synthetase  (n-C10:0) | Acyl carrier protein + ATP + Decanoate (n-C10:0) -> AMP + Decanoyl-ACP (n-C10:0ACP) + Diphosphate | cytosol | 6.2.1.20 | WP_037064682.1 | -
Acyl-[acyl-carrier-protein] synthetase  (n-C8:0) | Acyl carrier protein + ATP + Octanoate (n-C8:0) -> AMP + Octanoyl-ACP (n-C8:0ACP) + Diphosphate | cytosol | 6.2.1. | WP_037064682.1 | -
Enoyl-[acyl-carrier-protein] reductase (NADPH) (n-C16:1) | H+ + NADPH + Trans-3-cis-9-palmitoleoyl-[acyl-carrier protein] -> Cis-hexadec-9-enoyl-[acyl-carrier protein] (n-C16:1) + NADP+ | cytosol | 1.3.1.10 | WP_037059845.1 | -
Enoyl-[acyl-carrier-protein] reductase (NADPH) (n-C16:0) | H+ + NADPH + Trans-Hexadec-2-enoyl-[acyl-carrier protein] -> NADP+ + Palmitoyl-ACP (n-C16:0ACP) | cytosol | 1.3.1.10 | WP_037059845.1 | -
Enoyl-[acyl-carrier-protein] reductase (NADPH) (n-C14:0) | H+ + NADPH + Trans-Tetradec-2-enoyl-[acyl-carrier protein] -> Myristoyl-ACP (n-C14:0ACP) + NADP+ | cytosol | 2.3.1.86 | WP_037059845.1 | -
Enoyl-[acyl-carrier-protein] reductase (NADPH) (n-C12:0) | H+ + NADPH + Trans-Dodec-2-enoyl-[acyl-carrier protein] -> Dodecanoyl-ACP (n-C12:0ACP) + NADP+ | cytosol | 2.3.1.86 | WP_037059845.1 | -
Enoyl-[acyl-carrier-protein] reductase (NADPH) (n-C10:0) | H+ + NADPH + Trans-Dec-2-enoyl-[acyl-carrier protein] -> Decanoyl-ACP (n-C10:0ACP) + NADP+ | cytosol | 2.3.1.86 | WP_037059845.1 | -
Trans-2-decenoyl-ACP isomerase | Trans-Dec-2-enoyl-[acyl-carrier protein] <-> Cis-dec-3-enoyl-[acyl-carrier protein] (n-C10:1) | cytosol | - | WP_037061490.1 or WP_037065448.1 | -
3-oxoacyl-[acyl-carrier-protein] synthase (n-C12:1) | Cis-dec-3-enoyl-[acyl-carrier protein] (n-C10:1) + H+ + Malonyl-[acyl-carrier protein] -> 3-oxo-cis-dodec-5-enoyl-[acyl-carrier protein] + Acyl carrier protein + CO2 | cytosol | 2.3.1.41 | WP_037063693.1 or WP_037063828.1 or WP_037065447.1 or WP_051974169.1 | -
3-oxoacyl-[acyl-carrier-protein] reductase (n-C12:1) | 3-oxo-cis-dodec-5-enoyl-[acyl-carrier protein] + H+ + NADPH -> (R)-3-hydroxy-cis-dodec-5-enoyl-[acyl-carrier protein] + NADP+ | cytosol | 1.1.1.100 | WP_037058994.1 or WP_037060134.1 or WP_037063142.1 or WP_037063845.1 or WP_037064843.1 | -
3-hydroxyacyl-[acyl-carrier-protein] dehydratase (n-C12:1) | (R)-3-hydroxy-cis-dodec-5-enoyl-[acyl-carrier protein] -> H2O + Trans-3-cis-5-dodecenoyl-[acyl-carrier protein] | cytosol | 4.2.1.61 | WP_037061103.1 or WP_037061490.1 or WP_037065448.1 | -
Enoyl-[acyl-carrier-protein] reductase (NADH) (n-C12:1) | H+ + NADH + Trans-3-cis-5-dodecenoyl-[acyl-carrier protein] -> Cis-dodec-5-enoyl-[acyl-carrier protein] (n-C12:1) + NAD+ | cytosol | 1.3.1.9 | WP_037058087.1 or WP_037059845.1 | -
3-oxoacyl-[acyl-carrier-protein] synthase (n-C14:1) | Cis-dodec-5-enoyl-[acyl-carrier protein] (n-C12:1) + H+ + Malonyl-[acyl-carrier protein] -> 3-oxo-cis-myristol-7-eoyl-[acyl-carrier protein] + Acyl carrier protein + CO2 | cytosol | 2.3.1.41 | WP_037063693.1 or WP_037063828.1 or WP_037065447.1 or WP_051974169.1 | -
3-oxoacyl-[acyl-carrier-protein] reductase (n-C14:1) | 3-oxo-cis-myristol-7-eoyl-[acyl-carrier protein] + H+ + NADPH -> (R)-3-hydroxy-cis-myristol-7-eoyl-[acyl-carrier protein] + NADP+ | cytosol | 1.1.1.100 | WP_037058994.1 or WP_037060134.1 or WP_037063142.1 or WP_037063845.1 or WP_037064843.1 | -
3-hydroxyacyl-[acyl-carrier-protein] dehydratase (n-C14:1) | (R)-3-hydroxy-cis-myristol-7-eoyl-[acyl-carrier protein] -> H2O + Trans-3-cis-7-myristoleoyl-[acyl-carrier protein] | cytosol | 4.2.1.61 | WP_037061103.1 or WP_037061490.1 or WP_037065448.1 | -
Enoyl-[acyl-carrier-protein] reductase (NADH) (n-C14:1) | H+ + NADH + Trans-3-cis-7-myristoleoyl-[acyl-carrier protein] -> NAD+ + Cis-tetradec-7-enoyl-[acyl-carrier protein] (n-C14:1) | cytosol | 1.3.1.9 | WP_037058087.1 or WP_037059845.1 | -
Enoyl-[acyl-carrier-protein] reductase (NADPH) (n-C14:1) | H+ + NADPH + Trans-3-cis-7-myristoleoyl-[acyl-carrier protein] -> NADP+ + Cis-tetradec-7-enoyl-[acyl-carrier protein] (n-C14:1) | cytosol | 1.3.1.10 | WP_037059845.1 | -
Enoyl-[acyl-carrier-protein] reductase (NADPH) (n-C12:1) | H+ + NADPH + Trans-3-cis-5-dodecenoyl-[acyl-carrier protein] -> Cis-dodec-5-enoyl-[acyl-carrier protein] (n-C12:1) + NADP+ | cytosol | 1.3.1.10 | WP_037059845.1 | -
Enoyl-[acyl-carrier-protein] reductase (NADPH) (n-C8:0) | H+ + NADPH + Trans-Oct-2-enoyl-[acyl-carrier protein] -> NADP+ + Octanoyl-ACP (n-C8:0ACP) | cytosol | 2.3.1.86 | WP_037059845.1 | -
Enoyl-[acyl-carrier-protein] reductase (NADPH) (n-C6:0) | H+ + NADPH + Trans-Hex-2-enoyl-[acyl-carrier protein] -> Hexanoyl-ACP (n-C6:0ACP) + NADP+ | cytosol | 2.3.1.86 | WP_037059845.1 | -
Enoyl-[acyl-carrier-protein] reductase (NADPH) (n-C4:0) | But-2-enoyl-[acyl-carrier protein] + H+ + NADPH -> Butyryl-ACP (n-C4:0ACP) + NADP+ | cytosol | 2.3.1.86 | WP_037059845.1 | -
D-alanine-D-alanine ligase (reversible) | 2 D-Alanine + ATP <-> ADP + D-Alanyl-D-alanine + H+ + Phosphate | cytosol | 6.3.2.4 | WP_037064284.1 or WP_051973901.1 | -
UDP-N-acetylmuramoyl-L-alanyl-D-glutamyl-meso-2,6-diaminopimeloyl-D-alanyl-D-alanine synthetase | D-Alanyl-D-alanine + ATP + UDP-N-acetylmuramoyl-L-alanyl-D-gamma-glutamyl-meso-2,6-diaminopimelate -> ADP + H+ + Phosphate + UDP-N-acetylmuramoyl-L-alanyl-D-glutamyl-meso-2,6-diaminopimeloyl-D-alanyl-D-alanine | cytosol | 6.3.2.10 | WP_037064300.1 | -
Phospho-N-acetylmuramoyl-pentapeptide-transferase (meso-2,6-diaminopimelate) | Undecaprenyl phosphate + UDP-N-acetylmuramoyl-L-alanyl-D-glutamyl-meso-2,6-diaminopimeloyl-D-alanyl-D-alanine -> Undecaprenyl-diphospho-N-acetylmuramoyl-L-alanyl-D-glutamyl-meso-2,6-diaminopimeloyl-D-alanyl-D-alanine + UMP | cytosol | 2.7.8.13 | WP_037064298.1 | -
UDP-N-acetylglucosamine-N-acetylmuramyl-(pentapeptide)pyrophosphoryl-undecaprenol N-acetylglucosamine transferase | UDP-N-acetyl-D-glucosamine + Undecaprenyl-diphospho-N-acetylmuramoyl-L-alanyl-D-glutamyl-meso-2,6-diaminopimeloyl-D-alanyl-D-alanine -> H+ + Undecaprenyl-diphospho-N-acetylmuramoyl-(N-acetylglucosamine)-L-ala-D-glu-meso-2,6-diaminopimeloyl-D-ala-D-ala + UDP | cytosol | 2.4.1.227 | WP_037064293.1 | -
Ethanolamine ammonia-lyase | Ethanolamine -> Acetaldehyde + Ammonium | cytosol | 4.3.1.7 | WP_037064122.1 and WP_037064124.1 | -
Fatty-acid-CoA ligase (decanoate transport via vectoral Co-A coupling) | ATP [cytosol] + CoA [cytosol] + Decanoate (n-C10:0) [periplasm] + H+ [periplasm] -> AMP [cytosol] + Decanoyl-CoA (n-C10:0CoA) [cytosol] + H+ [cytosol] + Diphosphate [cytosol] | several | - | WP_037059350.1 or WP_037060957.1 | -
Fatty-acid-CoA thioesterase (decanoate) | Decanoyl-CoA (n-C10:0CoA) + H2O -> CoA + Decanoate (n-C10:0) + H+ | cytosol | 3.1.2.2 | WP_037059083.1 | -
Fatty-acid-CoA ligase (dodecanoate transport via vectoral Co-A coupling) | ATP [cytosol] + CoA [cytosol] + Dodecanoate (n-C12:0) [periplasm] + H+ [periplasm] -> AMP [cytosol] + Dodecanoyl-CoA (n-C12:0CoA) [cytosol] + H+ [cytosol] + Diphosphate [cytosol] | several | - | WP_037059350.1 or WP_037060957.1 | -
Fatty-acid-CoA thioesterase (dodecanoate) | Dodecanoyl-CoA (n-C12:0CoA) + H2O -> CoA + Dodecanoate (n-C12:0) + H+ | cytosol | 3.1.2.2 | WP_037059083.1 | -
Fatty-acid-CoA ligase (tetradecanoate transport via vectoral Co-A coupling) | ATP [cytosol] + CoA [cytosol] + H+ [periplasm] + Tetradecanoate (n-C14:0) [periplasm] -> AMP [cytosol] + H+ [cytosol] + Diphosphate [cytosol] + Tetradecanoyl-CoA (n-C14:0CoA) [cytosol] | several | - | WP_037059350.1 or WP_037060957.1 | -
Fatty-acid-CoA thioesterase (tetradecanoate) | H2O + Tetradecanoyl-CoA (n-C14:0CoA) -> CoA + H+ + Tetradecanoate (n-C14:0) | cytosol | 3.1.2.2 | WP_037059083.1 or WP_037061157.1 | -
Fatty-acid-CoA ligase (tetradecenoate transport via vectoral Co-A coupling) | ATP [cytosol] + CoA [cytosol] + H+ [periplasm] + Tetradecenoate (n-C14:1) [periplasm] -> AMP [cytosol] + H+ [cytosol] + Diphosphate [cytosol] + Tetradecenoyl-CoA (n-C14:1CoA) [cytosol] | several | - | WP_037060957.1 | -
Fatty-acid-CoA thioesterase (tetradecenoate) | H2O + Tetradecenoyl-CoA (n-C14:1CoA) -> CoA + H+ + Tetradecenoate (n-C14:1) | cytosol | - | WP_037059083.1 | -
Fatty-acid-CoA ligase (hexadecanoate transport via vectoral Co-A coupling) | ATP [cytosol] + CoA [cytosol] + H+ [periplasm] + Hexadecanoate (n-C16:0) [periplasm] -> AMP [cytosol] + H+ [cytosol] + Palmitoyl-CoA (n-C16:0CoA) [cytosol] + Diphosphate [cytosol] | several | - | WP_037059350.1 or WP_037060957.1 | -
Fatty-acid-CoA thioesterase (hexadecanoate) | H2O + Palmitoyl-CoA (n-C16:0CoA) -> CoA + H+ + Hexadecanoate (n-C16:0) | cytosol | 3.1.2.22 | WP_037059083.1 or WP_037061157.1 | -
Fatty-acid-CoA ligase (hexadecenoate transport via vectoral Co-A coupling) | ATP [cytosol] + CoA [cytosol] + H+ [periplasm] + Hexadecenoate (n-C16:1) [periplasm] -> AMP [cytosol] + H+ [cytosol] + Hexadecenoyl-CoA (n-C16:1CoA) [cytosol] + Diphosphate [cytosol] | several | - | WP_037060957.1 | -
Fatty-acid-CoA thioesterase (hexadecenoate) | H2O + Hexadecenoyl-CoA (n-C16:1CoA) -> CoA + H+ + Hexadecenoate (n-C16:1) | cytosol | - | WP_037059083.1 or WP_037061157.1 | -
Fatty-acid-CoA ligase (octadecanoate transport via vectoral Co-A coupling) | ATP [cytosol] + CoA [cytosol] + H+ [periplasm] + Octadecanoate (n-C18:0) [periplasm] -> AMP [cytosol] + H+ [cytosol] + Diphosphate [cytosol] + Stearoyl-CoA (n-C18:0CoA) [cytosol] | several | - | WP_037060957.1 | -
Fatty-acid-CoA thioesterase (octadecanoate) | H2O + Stearoyl-CoA (n-C18:0CoA) -> CoA + H+ + Octadecanoate (n-C18:0) | cytosol | 3.1.2.2 | WP_037059083.1 | -
Fatty-acid-CoA ligase (octadecenoate transport via vectoral Co-A coupling) | ATP [cytosol] + CoA [cytosol] + H+ [periplasm] + Octadecenoate (n-C18:1) [periplasm] -> AMP [cytosol] + H+ [cytosol] + Octadecenoyl-CoA (n-C18:1CoA) [cytosol] + Diphosphate [cytosol] | several | - | WP_037060957.1 | -
Fatty-acid-CoA thioesterase (octadecenoate) | H2O + Octadecenoyl-CoA (n-C18:1CoA) -> CoA + H+ + Octadecenoate (n-C18:1) | cytosol | - | WP_037059083.1 | -
Fatty-acid-CoA ligase (hexanoate transport via vectoral Co-A coupling) | ATP [cytosol] + CoA [cytosol] + H+ [periplasm] + Hexanoate (n-C6:0) [periplasm] -> AMP [cytosol] + H+ [cytosol] + Hexanoyl-CoA (n-C6:0CoA) [cytosol] + Diphosphate [cytosol] | several | - | WP_037059350.1 or WP_037060957.1 | -
Fatty-acid-CoA thioesterase (hexanoate) | H2O + Hexanoyl-CoA (n-C6:0CoA) -> CoA + H+ + Hexanoate (n-C6:0) | cytosol | - | WP_037059083.1 | -
Fatty-acid-CoA ligase (octanoate transport via vectoral Co-A coupling) | ATP [cytosol] + CoA [cytosol] + H+ [periplasm] + Octanoate (n-C8:0) [periplasm] -> AMP [cytosol] + H+ [cytosol] + Octanoyl-CoA (n-C8:0CoA) [cytosol] + Diphosphate [cytosol] | several | - | WP_037059350.1 or WP_037060957.1 | -
Fatty-acid-CoA thioesterase (octanoate) | H2O + Octanoyl-CoA (n-C8:0CoA) -> CoA + H+ + Octanoate (n-C8:0) | cytosol | - | WP_037059083.1 | -
Glucosamine-1-phosphate N-acetyltransferase | Acetyl-CoA + D-Glucosamine 1-phosphate -> N-Acetyl-D-glucosamine 1-phosphate + CoA + H+ | cytosol | 2.3.1.157 | WP_037061632.1 | -
UDP-N-acetylglucosamine diphosphorylase | N-Acetyl-D-glucosamine 1-phosphate + H+ + UTP -> Diphosphate + UDP-N-acetyl-D-glucosamine | cytosol | 2.7.7.23 | WP_037061632.1 | -
UDP-N-acetylglucosamine 1-carboxyvinyltransferase | Phosphoenolpyruvate + UDP-N-acetyl-D-glucosamine -> Phosphate + UDP-N-acetyl-3-O-(1-carboxyvinyl)-D-glucosamine | cytosol | 2.5.1.7 | WP_037060804.1 | -
UDP-N-acetylenolpyruvoylglucosamine reductase | H+ + NADPH + UDP-N-acetyl-3-O-(1-carboxyvinyl)-D-glucosamine -> NADP+ + UDP-N-acetylmuramate | cytosol | 1.3.1.98 | WP_037064288.1 | -
UDP-N-acetylmuramoyl-L-alanine synthetase | L-Alanine + ATP + UDP-N-acetylmuramate -> ADP + H+ + Phosphate + UDP-N-acetylmuramoyl-L-alanine | cytosol | 6.3.2.8 | WP_037064290.1 | -
UDP-N-acetylmuramoyl-L-alanyl-D-glutamate synthetase | ATP + D-Glutamate + UDP-N-acetylmuramoyl-L-alanine -> ADP + H+ + Phosphate + UDP-N-acetylmuramoyl-L-alanyl-D-glutamate | cytosol | 6.3.2.9 | WP_037064297.1 | -
UDP-N-acetylmuramoyl-L-alanyl-D-glutamyl-meso-2,6-diaminopimelate synthetase | Meso-2,6-Diaminoheptanedioate + ATP + UDP-N-acetylmuramoyl-L-alanyl-D-glutamate -> ADP + H+ + Phosphate + UDP-N-acetylmuramoyl-L-alanyl-D-gamma-glutamyl-meso-2,6-diaminopimelate | cytosol | 6.3.2.13 | WP_037064303.1 | -
Alpha-D-glucose cytidylyltransferase | CTP + D-Glucose 1-phosphate + H+ <-> Diphosphate + CDP-glucose | cytosol | 2.7.7.33 | WP_037060895.1 | -
CDP glucose 4 6 dehydratase | CDP-glucose -> H2O + CDP-4-dehydro-6-deoxy-D-glucose | cytosol | 4.2.1.45 | - | -
CDP 4 dehydro 6 deoxyglucose reductase | H+ + NADH + CDP-4-dehydro-6-deoxy-D-glucose -> H2O + NAD+ + CDP-4-dehydro-3-6-dideoxy-D-glucose | cytosol | - | - | -
CDP abequose synthase | H+ + NADH + CDP-4-dehydro-3-6-dideoxy-D-glucose -> NAD+ + CDP-abequose | cytosol | - | - | -
Abequosyl transferase | CDP-abequose + Undecaprenyl diphosphate galactose-rhamnose-mannose -> CDP + H+ + Undecaprenyl diphosphate galactose-rhamnose-mannose-abequose | cytosol | - | - | -
O-antigen Acetyl-Transferase | Acetyl-CoA + Undecaprenyl diphosphate galactose-rhamnose-mannose-abequose -> CoA + Undecaprenyl diphosphate galactose-rhamnose-mannose-abequose-acetyl | cytosol | - | - | -
Glucose-1-phosphate thymidylyltransferase | DTTP + D-Glucose 1-phosphate + H+ -> DTDPglucose + Diphosphate | cytosol | 2.7.7.24 | WP_037058395.1 or WP_037060895.1 or WP_037067717.1 or WP_051974241.1 | -
DTDPglucose 4,6-dehydratase | DTDPglucose -> DTDP-4-dehydro-6-deoxy-D-glucose + H2O | cytosol | 4.2.1.46 | WP_037058107.1 or WP_037067734.1 or WP_037067764.1 or WP_037069212.1 or WP_051974318.1 | -
DTDP-4-dehydrorhamnose 3,5-epimerase | DTDP-4-dehydro-6-deoxy-D-glucose -> DTDP-4-dehydro-6-deoxy-L-mannose | cytosol | 5.1.3.13 | WP_037058109.1 or WP_051973964.1 | -
DTDP-4-dehydrorhamnose reductase | DTDP-4-dehydro-6-deoxy-L-mannose + H+ + NADPH -> DTDP-L-rhamnose + NADP+ | cytosol | 1.1.1.133 | WP_037058108.1 or WP_037067728.1 | -
Rhamnosyl transferase | DTDP-L-rhamnose + Undecaprenyl diphosphate galactose -> DTDP + H+ + Undecaprenyl diphosphate galactose-rhamnose | cytosol | - | - | -
Mannosyl transferase | GDP-D-mannose + Undecaprenyl diphosphate galactose-rhamnose -> GDP + H+ + Undecaprenyl diphosphate galactose-rhamnose-mannose | cytosol | - | - | -
UTP-glucose-1-phosphate uridylyltransferase (irreversible) | D-Glucose 1-phosphate + H+ + UTP -> Diphosphate + UDPglucose | cytosol | 2.7.7.9 | WP_037069497.1 | -
UDPglucose 6-dehydrogenase | H2O + 2 NAD+ + UDPglucose -> 3 H+ + 2 NADH + UDP-D-glucuronate | cytosol | 1.1.1.22 | WP_037058150.1 or WP_037062466.1 | -
Glutamine-fructose-6-phosphate transaminase | D-Fructose 6-phosphate + L-Glutamine -> D-Glucosamine 6-phosphate + L-Glutamate | cytosol | 2.6.1.16 | WP_037058997.1 or WP_037061635.1 or WP_037067359.1 | -
Phosphoglucosamine mutase | D-Glucosamine 1-phosphate <-> D-Glucosamine 6-phosphate | cytosol | 5.4.2.10 | WP_037062462.1 or WP_037069188.1 | -
Glutamate racemase | D-Glutamate <-> L-Glutamate | cytosol | 5.1.1.3 | WP_037061305.1 | -
Murein D,D-carboxypeptidase (murein5px4p) (periplasm) | H2O + Two disacharide linked murein units, pentapeptide crosslinked tetrapeptide (A2pm->D-ala) (middle of chain) -> D-Alanine + Two disacharide linked murein units, tetrapeptide corsslinked tetrapeptide (A2pm->D-ala) (middle of chain) | extracellular space | 3.4.16.4 | WP_037059426.1 | -
Murein D,D-carboxypeptidase (murein5px4px4p) (periplasm) | H2O + Three disacharide linked murein units (pentapeptide crosslinked tetrapeptide (A2pm->D-ala) tetrapeptide corsslinked tetrapeptide (A2pm->D-ala)) (middle of chain) -> D-Alanine + Three disacharide linked murein units (tetrapeptide crosslinked tetrapeptide (A2pm->D-ala) & tetrapeptide corsslinked tetrapeptide (A2pm->D-ala)) (middle of chain) | extracellular space | 3.4.16.4 | WP_037059426.1 | -
Murein D,D-carboxypeptidase (murein5p5p) (periplasm) | H2O + Two linked disacharide pentapeptide murein units (uncrosslinked, middle of chain) -> D-Alanine + Two linked disacharide pentapeptide and tetrapeptide murein units (uncrosslinked, middle of chain) | extracellular space | 3.4.16.4 | WP_037059426.1 | -
Murein D,D-carboxypeptidase (murein5p4p) (periplasm) | H2O + Two linked disacharide pentapeptide and tetrapeptide murein units (uncrosslinked, middle of chain) -> D-Alanine + Two linked disacharide tetrapeptide murein units (uncrosslinked, middle of chain) | extracellular space | 3.4.16.4 | WP_037059426.1 | -
Murein D,D-carboxypeptidase (murein5p3p) (periplasm) | H2O + Two linked disacharide pentapeptide and tripeptide murein units (uncrosslinked, middle of chain) -> D-Alanine + Two linked disacharide tetrapeptide and tripeptide murein units (uncrosslinked, middle of chain) | extracellular space | 3.4.16.4 | WP_037059426.1 | -
Myo-inositol 1-phosphatase | H2O + 1D-myo-Inositol 1-phosphate -> Myo-Inositol + Phosphate | cytosol | 3.1.3.25 | WP_037067149.1 or WP_037067548.1 or WP_037069331.1 or WP_037069986.1 | -
Undecaprenyl-diphosphatase | H2O + Undecaprenyl diphosphate -> H+ + Phosphate + Undecaprenyl phosphate | cytosol | - | WP_037065536.1 or WP_037068082.1 | -
Undecaprenol-phosphate galactosephosphotransferase | 2 H+ + Undecaprenyl phosphate + UDPgalactose -> UMP + Undecaprenyl diphosphate galactose | cytosol | - | - | -
Undecaprenyl-diphosphatase (periplasm) | H2O + Undecaprenyl diphosphate -> H+ + Phosphate + Undecaprenyl phosphate | extracellular space | - | WP_037065536.1 | -
GDP-mannose phyrophosphatase | GDP-D-mannose + H2O -> GMP + 2 H+ + D-Mannose 1-phosphate | cytosol | 3.6.1.21 | WP_037063769.1 or WP_037067743.1 | -
Mannose-1-phosphate guanylyltransferase (GDP) | GDP + H+ + D-Mannose 1-phosphate -> GDP-D-mannose + Phosphate | cytosol | 2.7.7.22 | WP_037062464.1 | -

Subsystem: Cell Envelope Biosynthesis